One subsystem of E_coli_CFT073 (behzadk/ParaGEM), a genome-scale metabolic model of an organism or community that the file does not name: 15 reactions and 19 genes.
The model file names no subsystems; reactions are grouped by the subsystem or pathway that their identifiers have in BiGG, VMH, KEGG or MetaCyc, so a group may be only a fragment of its pathway.

- L-Aspartate + ATP ⇌ 4-Phospho-L-aspartate + ADP in the cytosol. Aspartate kinase (EC 2.7.2.4), encoded by AAN78503_1 or AAN83321_1 or AAN83416_1.
- L-Aspartate 4-semialdehyde + NADP+ + Phosphate ⇌ 4-Phospho-L-aspartate + H+ + NADPH in the cytosol. Aspartate-semialdehyde dehydrogenase (EC 1.2.1.11), encoded by AAN81316_1 or AAN82658_1.
- L-Allo-threonine + NADP+ ⇌ L-2-Amino-3-oxobutanoate + H+ + NADPH in the cytosol. L-allo-threonine dehydrogenase (EC 1.1.1.381), encoded by AAN80422_1.
- L-Homoserine + NADP+ ⇌ L-Aspartate 4-semialdehyde + H+ + NADPH in the cytosol. Homoserine dehydrogenase (NADPH) (EC 1.1.1.3), encoded by AAN78503_1 or AAN83321_1.
- L-Aspartate 4-semialdehyde + Pyruvate → 2,3-Dihydrodipicolinate + H+ + 2 H2O in the cytosol. Dihydrodipicolinate synthase, encoded by AAN79234_1 or AAN81456_1.
- 2,3-Dihydrodipicolinate + H+ + NADPH → NADP+ + 2,3,4,5-Tetrahydrodipicolinate in the cytosol. Dihydrodipicolinate reductase (NADPH) (EC 1.3.1.26), encoded by AAN78535_1.
- H2O + Succinyl-CoA + 2,3,4,5-Tetrahydrodipicolinate → CoA + N-Succinyl-2-L-amino-6-oxoheptanedioate in the cytosol. Tetrahydrodipicolinate succinylase (EC 2.3.1.117), encoded by AAN78695_1.
- 2-Oxoglutarate + N-Succinyl-LL-2,6-diaminoheptanedioate ⇌ L-Glutamate + N-Succinyl-2-L-amino-6-oxoheptanedioate in the cytosol. Succinyldiaminopimelate transaminase (EC 2.6.1.17), encoded by AAN82572_1.
- ATP + L-Homoserine → ADP + H+ + O-Phospho-L-homoserine in the cytosol. Homoserine kinase (EC 2.7.1.39), encoded by AAN78504_1.
- H2O + O-Phospho-L-homoserine → Phosphate + L-Threonine in the cytosol. Threonine synthase (EC 4.2.3.1), encoded by AAN78505_1.
- H2O + L-Threonine O-3-phosphate → Phosphate + L-Threonine in the periplasm. Phospho-L-threonine phosphatase (periplasmic) (EC 3.1.3), encoded by AAN83471_1.
- H2O + N-Succinyl-LL-2,6-diaminoheptanedioate → LL-2,6-Diaminoheptanedioate + Succinate in the cytosol. Succinyl-diaminopimelate desuccinylase (EC 3.5.1.18), encoded by AAN81449_1.
- LL-2,6-Diaminoheptanedioate ⇌ Meso-2,6-Diaminoheptanedioate in the cytosol. Diaminopimelate epimerase (EC 5.1.1.7), encoded by AAN83163_1.
- Meso-2,6-Diaminoheptanedioate + H+ → CO2 + L-Lysine in the cytosol. Diaminopimelate decarboxylase (EC 4.1.1.20), encoded by AAN81880_1.
- H+ + L-Lysine → 1,5-Diaminopentane + CO2 in the cytosol. Lysine decarboxylase (EC 4.1.1.18), encoded by AAN78716_1 or AAN83562_1.

Genes: AAN81316_1, AAN82658_1, AAN78503_1, AAN83321_1, AAN83416_1, AAN80422_1, AAN81880_1, AAN83163_1, AAN78535_1, AAN79234_1, AAN81456_1, AAN78504_1, AAN78716_1, AAN83562_1, AAN83471_1, AAN81449_1, AAN82572_1, AAN78695_1, AAN78505_1

Subsystem: Threonine and Lysine Metabolism